A KEGG organism pathway
Organism: Amycolatopsis mediterranei RB (Prokaryotes > Bacteria > Actinomycetota > Amycolatopsis)
Projected from a reference pathway through KEGG orthologs, so not all of it need apply to this organism.

## Reactions
  1-Hydroxymethylnaphthalene => 1-Naphthaldehyde. 1-Hydroxymethylnaphthalene + NAD+ <=> 1-Naphthaldehyde + NADH + H+ (R06917, EC 1.1.1.1). Catalysed by alcohol dehydrogenase, propanol-preferring: adh (B737_3411), adh (B737_3465).
  (2-Naphthyl)methanol => 2-Naphthaldehyde. (2-Naphthyl)methanol + NAD+ <=> 2-Naphthaldehyde + NADH + H+ (R06927, EC 1.1.1.1). Catalysed by alcohol dehydrogenase, propanol-preferring: adh.

The pathway described above: Naphthalene degradation - Amycolatopsis mediterranei RB
KEGG pathway amz00626
Class: Metabolism > Xenobiotics biodegradation and metabolism
